Cardiolipin Biosynthesis CL(i-12:0/a-13:0/i-19:0/a-25:0)[rac] (SMP0357258)

Organism: Homo sapiens
Category: Metabolite Pathway / Metabolic

Reactions among these elements:
1. Dihydroxyacetone phosphate + NADH => Glycerol 3-phosphate + NAD; catalysed by Glycerol-3-phosphate dehydrogenase [NAD(+)], cytoplasmic (GPD1)
2. Isododecanoyl-CoA + Glycerol 3-phosphate => Coenzyme A + LysoPA(i-12:0/0:0); catalysed by Glycerol-3-phosphate acyltransferase (GPAM)
3. LysoPA(i-12:0/0:0) + Anteisotridecanoyl-CoA => PA(i-12:0/a-13:0) + Coenzyme A; catalysed by 1-Acyl-sn-glycerol-3-phosphate acyltransferase epsilon (AGPAT5)
4. Cytidine triphosphate + PA(i-12:0/a-13:0) => Pyrophosphate + CDP-DG(i-12:0/a-13:0); catalysed by Phosphatidate cytidylyltransferase 2 (CDS2)
5. CDP-DG(i-12:0/a-13:0) + Glycerol 3-phosphate => PGP(i-12:0/a-13:0) + Cytidine monophosphate; catalysed by CDP-diacylglycerol--glycerol-3-phosphate 3-phosphatidyltransferase, mitochondrial (PGS1)

Proteins:
Glycerol-3-phosphate dehydrogenase [NAD(+)], cytoplasmic (GPD1, P21695); 1-Acyl-sn-glycerol-3-phosphate acyltransferase epsilon (AGPAT5, Q9NUQ2); Phosphatidate cytidylyltransferase 2 (CDS2, O95674); CDP-diacylglycerol--glycerol-3-phosphate 3-phosphatidyltransferase, mitochondrial (PGS1, Q32NB8); Phosphatidylglycerophosphatase and protein-tyrosine phosphatase 1 (PTPMT1, Q8WUK0); Cardiolipin synthase (CRLS1, Q9UJA2); Glycerol-3-phosphate acyltransferase

Genes in the diagram:
GPAM

Metabolites:
Anteisotridecanoyl-CoA; CDP-DG(i-12:0/a-13:0); CDP-DG(i-19:0/a-25:0); Coenzyme A; Cytidine monophosphate; Cytidine triphosphate; Dihydroxyacetone phosphate; Glycerol 3-phosphate; Hydrogen Ion; Isododecanoyl-CoA; LysoPA(i-12:0/0:0); NAD; NADH; PA(i-12:0/a-13:0); PG(16:0/16:0); PGP(i-12:0/a-13:0); Phosphate; Pyrophosphate; Water

Summary:
Cardiolipin (CL) is an important component of the inner mitochondrial membrane where it constitutes about 20% of the total lipid composition. It is essential for the optimal function of numerous enzymes that are involved in mitochondrial energy metabolism (Wikipedia). Cardiolipin biosynthesis occurs mainly in the mitochondria, but there also exists an alternative synthesis route for CDP-diacylglycerol that takes place in the endoplasmic reticulum. This second route may supplement this pathway. All membrane-localized enzymes are coloured dark green in the image. First, dihydroxyacetone phosphate (or glycerone phosphate) from glycolysis is used by the cytosolic enzyme glycerol-3-phosphate dehydrogenase [NAD(+)] to synthesize sn-glycerol 3-phosphate. Second, the mitochondrial outer membrane enzyme glycerol-3-phosphate acyltransferase esterifies an acyl-group to the sn-1 position of sn-glycerol 3-phosphate to form 1-acyl-sn-glycerol 3-phosphate (lysophosphatidic acid or LPA). Third, the enzyme 1-acyl-sn-glycerol-3-phosphate acyltransferase converts LPA into phosphatidic acid (PA or 1,2-diacyl-sn-glycerol 3-phosphate) by esterifying an acyl-group to the sn-2 position of the glycerol backbone. PA is then transferred to the inner mitochondrial membrane to continue cardiolipin synthesis. Fourth, magnesium-dependent phosphatidate cytidylyltransferase catalyzes the conversion of PA into CDP-diacylglycerol. Fifth, CDP-diacylglycerol--glycerol-3-phosphate 3-phosphatidyltransferase synthesizes phosphatidylglycerophosphate (PGP). Sixth, phosphatidylglycerophosphatase and protein-tyrosine phosphatase dephosphorylates PGP to form phosphatidylglycerol (PG). Last, cardiolipin synthase catalyzes the synthesis of cardiolipin by transferring a phosphatidyl group from a second CDP-diacylglycerol to PG. It requires a divalent metal cation cofactor.

References:
PMID 16678169, PMID 21173190, PMID 22409430, PMID 16460752, PMID 24549054, PMID 7772607, PMID 14702039, PMID 17974005